Pseudomonas_aeruginosa_BLD16_1_SEED_model (liaochen1988/Source_code_for_Pseudomonas_Metabolomics_Paper): Tryptophan metabolism
Organism: Pseudomonas aeruginosa
10 reactions and 9 genes.
The model file names no subsystems; reactions are grouped by the subsystem or pathway that their identifiers have in BiGG, VMH, KEGG or MetaCyc, so a group may be only a fragment of its pathway.

1. 5-Hydroxykynurenamine decarboxy-lyase (rxn03360_c0), EC 4.1.1.28
   CO2 + 5-Hydroxykynurenamine <=> H+ + 5-Hydroxykynurenine  (cytosol_0)
   Genes: fig|287.6642.peg.1394

2. 3-Hydroxy-L-kynurenine hydrolase (rxn01930_c0), EC 3.7.1.3
   H2O + 3-Hydroxy-L-kynurenine => L-Alanine + H+ + 3-Hydroxyanthranilate  (cytosol_0)
   Genes: fig|287.6642.peg.3530

3. L-Tryptophan decarboxy-lyase (rxn00484_c0), EC 4.1.1.105, 4.1.1.28
   L-Tryptophan + H+ => CO2 + Tryptamine  (cytosol_0)
   Genes: fig|287.6642.peg.1394

4. rxn03366 (rxn03366_c0), EC 1.2.1.-
   H2O + NADP + 5-(2'-Formylethyl)-4,6-dihydroxypicolinate <=> NADPH + 2 H+ + 5-(2'-Carboxyethyl)-4,6-dihydroxypicolinate  (cytosol_0)
   Genes: fig|287.6642.peg.1980

5. rxn03365 (rxn03365_c0), EC 1.2.1.-
   H2O + NAD + 5-(2'-Formylethyl)-4,6-dihydroxypicolinate <=> NADH + 2 H+ + 5-(2'-Carboxyethyl)-4,6-dihydroxypicolinate  (cytosol_0)
   Genes: fig|287.6642.peg.1980

6. 2 oxoadipate dehydrogenase complex (rxn01418_c0), EC 1.2.4.2, 1.8.1.4, 2.3.1.61
   NAD + CoA + H+ + 2-Oxoadipate <=> NADH + CO2 + Glutaryl-CoA  (cytosol_0)
   Genes: fig|287.6642.peg.6328

7. 5-Hydroxy-L-tryptophan decarboxy-lyase (rxn01948_c0), EC 4.1.1.28
   H+ + 5-Hydroxy-L-tryptophan <=> CO2 + Serotonin  (cytosol_0)
   Genes: fig|287.6642.peg.1394

8. Indole-3-acetamide amidohydrolase (rxn02222_c0), EC 3.5.1.4
   H2O + Indole-3-acetamide => NH3 + Indoleacetate  (cytosol_0)
   Genes: fig|287.6642.peg.1255 or fig|287.6642.peg.1483 or fig|287.6642.peg.1724

9. L-tryptophan:oxygen 2,3-oxidoreductase (decyclizing) (rxn00478_c0), EC 1.13.11.11, 1.13.11.52
   O2 + L-Tryptophan => N-Formylkynurenine  (cytosol_0)
   Genes: fig|287.6642.peg.2894 or fig|287.6642.peg.2894

10. N-Formyl-L-kynurenine amidohydrolase (rxn01437_c0), EC 3.5.1.9
   H2O + N-Formylkynurenine <=> Formate + H+ + L-Kynurenine  (cytosol_0)
   Genes: fig|287.6642.peg.3529